One subsystem of Path2Models BMID000000140602, a genome-scale metabolic model of Burkholderia gladioli (strain BSR3): 10 reactions and 33 genes.
The model assigns no subsystems; reactions are grouped by the KEGG pathway of their KEGG reaction, so a group may be only a fragment of its pathway. Arrows are two-way because the pipeline did not curate directions.

1. R07764, EC 4.2.1.134
   H2O + (2E)-Octadecenoyl-[acp] <=> 3-Hydroxyoctadecanoyl-[acp]  (intracellular)
   Genes: bgla_1g25570

2. R07763, EC 1.1.1.100
   H(+) + 3-Oxostearoyl-[acp] + NADPH <=> 3-Hydroxyoctadecanoyl-[acp] + NADP(+)  (intracellular)
   Genes: bgla_1g10410 or bgla_1g15240 or bgla_1g16700 or bgla_1g19910 or bgla_1g24580 or bgla_1g26350 or bgla_1g29710 or bgla_1g31130 or bgla_1g36530 or bgla_2g00990 or bgla_2g04610 or bgla_2g15190 or bgla_2g21020

3. R07759, EC 1.1.1.-, 1.1.1.211, 1.1.1.330
   H(+) + 3-oxooctadecanoyl-CoA(4-) + NADPH <=> 3-hydroxyoctadecanoyl-CoA(4-) + NADP(+)  (intracellular)
   Genes: bgla_1g10410 or bgla_1g15240 or bgla_1g16700 or bgla_1g19910 or bgla_1g24580 or bgla_1g26350 or bgla_1g29710 or bgla_1g31130 or bgla_1g36530 or bgla_2g00990 or bgla_2g04610 or bgla_2g15190 or bgla_2g21020

4. R07760, EC 4.2.1.-, 4.2.1.134, 4.2.1.17, 4.2.1.74
   H2O + trans-2-octadecenoyl-CoA(4-) <=> 3-hydroxyoctadecanoyl-CoA(4-)  (intracellular)

5. R07762, EC 2.3.1.179, 2.3.1.199, 2.3.1.41
   CO(2) + 3-Oxostearoyl-[acp] + holo-[acyl-carrier protein] <=> carboxyacetyl-[acyl-carrier protein] + palmitoyl-[acyl-carrier protein]  (intracellular)
   Genes: bgla_1g10430

6. Palmitoyl-CoA hydrolase, EC 3.1.2.2, 3.1.2.22
   H2O + palmitoyl-CoA <=> H(+) + palmitate + CoA  (intracellular)
   Genes: bgla_1g34230 or bgla_1g23870 or bgla_1g04870 or bgla_1g18310

7. Stearoyl-CoA hydrolase, EC 3.1.2.2, 3.1.2.20
   H2O + stearoyl-CoA(4-) <=> H(+) + CoA + stearate  (intracellular)
   Genes: bgla_1g23870

8. Acyl-[acyl-carrier-protein],hydrogen-donor:oxygen oxidoreductase, EC 1.14.19.2
   Oleoyl-[acyl-carrier protein] + 2 H2O + an oxidized electron acceptor <=> Octadecanoyl-[acyl-carrier protein] + AH2 + dioxygen  (intracellular)
   Genes: bgla_1g20220 or bgla_1g20230 or bgla_1g32100 or bgla_1p0650 or bgla_4p1400 or bgla_4p1430

9. steroyl-CoA,hydrogen-donor:oxygen oxidoreductase, EC 1.14.19.1
   2 H(+) + 2 ferrocytochrome b5 + stearoyl-CoA(4-) + dioxygen <=> 2 ferricytochrome b5 + 2 H2O + oleoyl-CoA(4-)  (intracellular)
   Genes: bgla_1g20220 or bgla_1g20230 or bgla_1g32100 or bgla_1p0650 or bgla_4p1400 or bgla_4p1430 or MetaCyc_GHSQ_7406_MONOMER or MetaCyc_GHSQ_7407_MONOMER or MetaCyc_GHSQ_7241_MONOMER or MetaCyc_GHSQ_5938_MONOMER or MetaCyc_GHSQ_6540_MONOMER or MetaCyc_GHSQ_2058_MONOMER or MetaCyc_GHSQ_3281_MONOMER or MetaCyc_GHSQ_3446_MONOMER

10. Oleoyl-CoA hydrolase, EC 3.1.2.-, 3.1.2.2, 3.1.2.20
   H2O + oleoyl-CoA(4-) <=> H(+) + CoA + oleate  (intracellular)
   Genes: bgla_1g23870

Genes: bgla_1g25570, bgla_1g10430, bgla_1g10410, bgla_1g15240, bgla_1g16700, bgla_1g19910, bgla_1g24580, bgla_1g26350, bgla_1g29710, bgla_1g31130, bgla_1g36530, bgla_2g00990, bgla_2g04610, bgla_2g15190, bgla_2g21020, bgla_1g34230, bgla_1g23870, bgla_1g04870, bgla_1g18310, bgla_1g20220, bgla_1g20230, bgla_1g32100, bgla_1p0650, bgla_4p1400, bgla_4p1430, MetaCyc_GHSQ_7406_MONOMER, MetaCyc_GHSQ_7407_MONOMER, MetaCyc_GHSQ_7241_MONOMER, MetaCyc_GHSQ_5938_MONOMER, MetaCyc_GHSQ_6540_MONOMER, MetaCyc_GHSQ_2058_MONOMER, MetaCyc_GHSQ_3281_MONOMER, MetaCyc_GHSQ_3446_MONOMER

Subsystem: Biosynthesis of unsaturated fatty acids